Nitrogen metabolism in Lactiplantibacillus plantarum ZJ316
Subsystem of 1284663.3 (emmamglass/PATHGENN), a genome-scale metabolic model of Lactiplantibacillus plantarum ZJ316. It holds 3 reactions and 10 genes.
The model file names no subsystems; reactions are grouped by the subsystem or pathway that their identifiers have in BiGG, VMH, KEGG or MetaCyc, so a group may be only a fragment of its pathway.
The model names genes by KEGG entries, such as lpl:lp_1783. These are probably homologs, not this organism's own genes.

1. ATP:carbamate phosphotransferase, EC 2.7.2.2
   Carbamate + ATP <-> ADP + Carbamoylphosphate  (cytosol)
   Genes: lpl:lp_1783 or lpt:zj316_0674 or lpt:zj316_0673 or haxi:HAALTHF_04080n or lpj:JDM1_1500 or lpl:lp_2701 or lpt:zj316_2596

2. reduced ferredoxin:dinitrogen oxidoreductase (ATP-hydrolysing), EC 1.18.6.1
   N2 + 16 H2O + 16 ATP + 8 Reducedferredoxin <-> 16 ADP + 16 Phosphate + 2 NH3 + 6 H+ + 8 Oxidizedferredoxin + H2  (cytosol)
   Genes: cle:Clole_0452 or cew:EKH84_20865

3. ammonium-hydroxide:NADP+ oxidoreductase, EC 1.7.1.4
   Nitrite + 3 NADH + 4 H+ -> NH4OH + H2O + 3 NAD  (cytosol)
   Genes: drt:Dret_1495